Valine, leucine and isoleucine degradation in Agathobacter rectalis
Subsystem of 39491.0 (lanl/friendlyNets), a genome-scale metabolic model of Agathobacter rectalis. It holds 5 reactions and 3 genes.
The model file names no subsystems; reactions are grouped by the subsystem or pathway that their identifiers have in BiGG, VMH, KEGG or MetaCyc, so a group may be only a fragment of its pathway.

- ATP + Propionyl-CoA + H2CO3 => D-methylmalonyl-CoA + ADP + Phosphate + H+ in the cytosol. Propanoyl-CoA:carbon-dioxide ligase (ADP-forming) (EC 6.4.1.3), encoded by UTB41675.1.
- L-Isoleucine + 2-Oxoglutarate <=> 3MOP + L-Glutamate in the cytosol. L-Isoleucine:2-oxoglutarate aminotransferase (EC 2.6.1.42), encoded by UTB43530.1.
- L-Valine + 2-Oxoglutarate <=> L-Glutamate + 3-Methyl-2-oxobutanoate in the cytosol. L-Valine:2-oxoglutarate aminotransferase (EC 2.6.1.42, 2.6.1.6), encoded by UTB43530.1.
- 2-Oxoglutarate + L-Leucine <=> 4MOP + L-Glutamate in the cytosol. L-Leucine:2-oxoglutarate aminotransferase (EC 2.6.1.42, 2.6.1.6, 2.6.1.67), encoded by UTB43530.1.
- Acetyl-CoA + Propionyl-CoA <=> 2-Methylacetoacetyl-CoA + CoA in the cytosol. acetyl-CoA:propanoyl-CoA 2-C-acetyltransferase (EC 2.3.1.16, 2.3.1.9), encoded by UTB42165.1.